One subsystem of Geobacter sulfurreducens PCA (Dengtongchu/Genome-metabolic-model), a genome-scale metabolic model of Geobacter sulfurreducens PCA: 5 reactions.
The model file names no subsystems; reactions are grouped by the subsystem or pathway that their identifiers have in BiGG, VMH, KEGG or MetaCyc, so a group may be only a fragment of its pathway.

- Choline sulfate + H2O => Choline + H+ + Sulfate in the cytosol. CHOLINE-SULFATASE-RXN (EC 3.1.6.6), no gene assigned.
- L-Carnitine + NAD+ => 3 dehydrocarnitine + H+ + NADH in the cytosol. Carnitine 3 dehydrogenase, no gene assigned.
- 3 dehydrocarnitine + Succinyl-CoA => 3 dehydrocarnitine coenzyme A + Succinate in the cytosol. 3 oxoacid CoA transferase  Succinyl CoA dehydrocarnitine, no gene assigned.
- CoA + 3 dehydrocarnitine coenzyme A <=> Acetyl-CoA + Glycine betaine coenzyme A in the cytosol. Glycine betaine CoA C acetyltransferase, no gene assigned.
- Glycine betaine coenzyme A + H2O => CoA + Glycine betaine + H+ in the cytosol. Glycine betaine CoA thioesterase, no gene assigned.

Subsystem: Alternate Carbon and Nitrogen source, Amines and Polyamines Metabolism